Lactobacillus buchneri CD034 (Tjmoutinho/Lactobacillus): Fatty acid biosynthesis
Organism: Lentilactobacillus buchneri subsp. silagei CD034
18 reactions and 4 genes.
The model file names no subsystems; reactions are grouped by the subsystem or pathway that their identifiers have in BiGG, VMH, KEGG or MetaCyc, so a group may be only a fragment of its pathway.

1. Dodecanoyl-[acyl-carrier protein]:malonyl-CoA C-acyltransferase(decarboxylating, oxoacyl- and enoyl-reducing), EC 1.3.1.9, 2.3.1.86
   NADH + 2 H+ + (2E)-Dodecenoyl-[acp] → NAD + Dodecanoyl-ACP  (cytosol)
   Genes: 1071400_._3_._peg_._1661

2. dodecanoyl-[acyl-carrier-protein]:malonyl-[acyl-carrier-protein] C-acyltransferase (decarboxylating), EC 2.3.1.179, 2.3.1.180, 2.3.1.41
   Dodecanoyl-ACP + Malonyl-acyl-carrierprotein- → CO2 + 3-oxotetradecanoyl-acp + ACP  (cytosol)
   Genes: 1071400_._3_._peg_._1667 and 1071400_._3_._peg_._1671

3. [Acyl-carrier-protein] acetyltransferase
   CoA + H+ + hexadecanoyl-acp ⇌ Palmitoyl-CoA + ACP  (cytosol)
   Genes: 1071400_._3_._peg_._1669

4. Malonyl-CoA:[acyl-carrier-protein] S-malonyltransferase, EC 2.3.1.39, 2.3.1.85, 2.3.1.86
   H+ + Malonyl-CoA + ACP ⇌ CoA + Malonyl-acyl-carrierprotein-  (cytosol)
   Genes: 1071400_._3_._peg_._1669

5. butyryl-[acyl-carrier protein]:malonyl-[acyl-carrier-protein] C-acyltransferase (decarboxylating), EC 2.3.1.179, 2.3.1.180, 2.3.1.41
   Butyryl-ACP + Malonyl-acyl-carrierprotein- → CO2 + 3-Oxohexanoyl-[acp] + ACP  (cytosol)
   Genes: 1071400_._3_._peg_._1667 and 1071400_._3_._peg_._1671

6. acetyl-CoA:[acyl-carrier-protein] S-acetyltransferase, EC 2.3.1.179, 2.3.1.180, 2.3.1.38
   Acetyl-CoA + ACP ⇌ CoA + Acetyl-ACP  (cytosol)
   Genes: 1071400_._3_._peg_._1667 and 1071400_._3_._peg_._1671

7. Acyl-[acyl-carrier-protein]:malonyl-[acyl-carrier-protein] C-acyltransferase (decarboxylating), EC 2.3.1.179, 2.3.1.180, 2.3.1.41
   Malonyl-acyl-carrierprotein- + Acetyl-ACP → CO2 + Acetoacetyl-ACP + ACP  (cytosol)
   Genes: 1071400_._3_._peg_._1667 and 1071400_._3_._peg_._1671

8. hexanoyl-[acyl-carrier protein]:malonyl-[acyl-carrier-protein] C-acyltransferase (decarboxylating), EC 2.3.1.179, 2.3.1.180, 2.3.1.41
   H+ + Hexanoyl-ACP + Malonyl-acyl-carrierprotein- → CO2 + 3-oxooctanoyl-acp + ACP  (cytosol)
   Genes: 1071400_._3_._peg_._1667 and 1071400_._3_._peg_._1671

9. Decanoyl-[acyl-carrier protein]:malonyl-[acyl-carrier-protein] C-acyltransferase (decarboxylating), EC 2.3.1.179, 2.3.1.180, 2.3.1.41
   Decanoyl-ACP + Malonyl-acyl-carrierprotein- → CO2 + 3-oxododecanoyl-acp + ACP  (cytosol)
   Genes: 1071400_._3_._peg_._1667 and 1071400_._3_._peg_._1671

10. Tetradecanoyl-[acyl-carrier protein]:malonyl-[acyl-carrier-protein] C-acyltransferase (decarboxylating), EC 2.3.1.179, 2.3.1.180, 2.3.1.41
   Myristoyl-ACP + Malonyl-acyl-carrierprotein- → CO2 + 3-oxohexadecanoyl-acp + ACP  (cytosol)
   Genes: 1071400_._3_._peg_._1667 and 1071400_._3_._peg_._1671

11. Octanoyl-[acyl-carrier protein]:malonyl-[acyl-carrier-protein] C-acyltransferase (decarboxylating), EC 2.3.1.179, 2.3.1.180, 2.3.1.41
   Octanoyl-ACP + Malonyl-acyl-carrierprotein- → CO2 + 3-oxodecanoyl-acp + ACP  (cytosol)
   Genes: 1071400_._3_._peg_._1667 and 1071400_._3_._peg_._1671

12. Decanoyl-[acyl-carrier protein]:malonyl-CoA C-acyltransferase(decarboxylating, oxoacyl- and enoyl-reducing), EC 1.3.1.9, 2.3.1.86
   NADH + 2 H+ + (2E)-Decenoyl-[acp] → NAD + Decanoyl-ACP  (cytosol)
   Genes: 1071400_._3_._peg_._1661

13. Butyryl-[acyl-carrier protein]:malonyl-CoA C-acyltransferase(decarboxylating, oxoacyl- and enoyl-reducing), EC 1.3.1.9, 2.3.1.86
   NADH + 2 H+ + But-2-enoyl-[acyl-carrier protein] → NAD + Butyryl-ACP  (cytosol)
   Genes: 1071400_._3_._peg_._1661

14. rxn07579, EC 1.3.1.-, 1.3.1.9
   NADH + H+ + (2E)-Octadecenoyl-[acp] ⇌ NAD + Stearoyl-[acyl-carrier protein]  (cytosol)
   Genes: 1071400_._3_._peg_._1661

15. Octanoyl-[acyl-carrier protein]:malonyl-CoA C-acyltransferase(decarboxylating, oxoacyl- and enoyl-reducing), EC 1.3.1.9, 2.3.1.86
   NADH + H+ + (2E)-Octenoyl-[acp] → NAD + Octanoyl-ACP  (cytosol)
   Genes: 1071400_._3_._peg_._1661

16. Hexadecanoyl-[acyl-carrier protein]:malonyl-CoA C-acyltransferase(decarboxylating, oxoacyl- and enoyl-reducing), EC 1.3.1.9, 2.3.1.86
   NADH + H+ + (2E)-Hexadecenoyl-[acp] → NAD + hexadecanoyl-acp  (cytosol)
   Genes: 1071400_._3_._peg_._1661

17. Tetradecanoyl-[acyl-carrier protein]:malonyl-CoA C-acyltransferase(decarboxylating, oxoacyl- and enoyl-reducing), EC 1.3.1.9, 2.3.1.86
   NADH + 2 H+ + (2E)-Tetradecenoyl-[acp] → NAD + Myristoyl-ACP  (cytosol)
   Genes: 1071400_._3_._peg_._1661

18. Hexanoyl-[acyl-carrier protein]:malonyl-CoA C-acyltransferase(decarboxylating, oxoacyl- and enoyl-reducing), EC 1.3.1.9, 2.3.1.86
   NADH + H+ + (2E)-Hexenoyl-[acp] → NAD + Hexanoyl-ACP  (cytosol)
   Genes: 1071400_._3_._peg_._1661

Genes: 1071400_._3_._peg_._1667, 1071400_._3_._peg_._1671, 1071400_._3_._peg_._1661, 1071400_._3_._peg_._1669